Inositol phosphate metabolism in Bacteroides thetaiotaomicron
Subsystem of 818.23 (emmamglass/PATHGENN), a genome-scale metabolic model of Bacteroides thetaiotaomicron. It holds 7 reactions and 17 genes.
The model file names no subsystems; reactions are grouped by the subsystem or pathway that their identifiers have in BiGG, VMH, KEGG or MetaCyc, so a group may be only a fragment of its pathway.
Gene identifiers with a prefix, such as pbt:ING2E5B_2152, appear to be sequence matches in KEGG and can belong to other species.

- (+)-chiro-inositol + NAD <=> (2R,3R,4S,5S,6R)-2,3,4,5,6-pentahydroxycyclohexanone + NADH + H+ in the cytosol. D-Chiro-Inositol:Nad+ Oxidoreductase (EC 1.1.1.18, 1.1.1.369), encoded by pbt:ING2E5B_2152 or gim:F1728_28710 or otm:OSB_08080 or sus:Acid_4014 or saci:Sinac_5086 or pdi:BDI_1154 or plh:VT85_08435 or abae:CL176_02685 or gim:F1728_21700 or sphz:E3D81_13750.
- Inositol 1,3,4,5-tetrakisphosphate + H2O <=> Ins(1,4,5)P3 + Phosphate in the cytosol. Inositol-1,3,4,5-Tetrakisphosphate 3-Phosphatase (EC 3.1.3.62), encoded by fmo:C4N19_07540.
- scyllo-Inositol + NAD <=> NADH + H+ + 2-Inosose in the cytosol. Scyllo-Inositol:Nad+ Oxidoreductase (EC 1.1.1.-, 1.1.1.370), encoded by psac:PSM36_1243.
- 2-Inosose => DKDI + H2O in the cytosol. 2,4,6/3,5-Pentahydroxycyclohexanone hydro-lyase (EC 4.2.1.44), encoded by tez:BKM78_09430 or add:HUW48_22575.
- NADP + scyllo-Inositol <=> NADPH + H+ + 2-Inosose in the cytosol. scyllo-inositol:NADP+ oxidoreductase (EC 1.1.1.-, 1.1.1.371), encoded by lby:Lbys_1027 or ruk:A4V00_16140.
- Inositol 1-phosphate + H2O => Phosphate + L-Inositol in the cytosol. 1D-myo-Inositol 1-phosphate phosphohydrolase (EC 3.1.3.25), encoded by btho:Btheta7330_00271.
- Inositol 4-phosphate + H2O => Phosphate + L-Inositol in the cytosol. 1D-myo-Inositol 4-phosphate phosphohydrolase (EC 3.1.3.25), encoded by btho:Btheta7330_00271.